# Peptidoglycan biosynthesis - Burkholderia multivorans ATCC 17616 (JGI)
KEGG pathway bmu00550
Organism: Burkholderia multivorans ATCC 17616 (JGI) (Prokaryotes > Bacteria > Betaproteobacteria > Burkholderia)
Genes are placed on KEGG's reference pathway by orthology. The organism may not use every step.
Class: Metabolism > Glycan biosynthesis and metabolism

Peptidoglycan is a macromolecule made of long aminosugar strands cross-linked by short peptides. It forms the cell wall in bacteria surrounding the cytoplasmic membrane. The glycan strands are typically comprised of repeating N-acetylglucosamine (GlcNAc) and N-acetylmuramic acid (MurNAc) disaccharides. Each MurNAc is linked to a peptide of three to five amino acid residues. Disaccharide subunits are first assembled on the cytoplasmic side of the bacterial membrane on a polyisoprenoid anchor (lipid I and II). Polymerization of disaccharide subunits by transglycosylases and cross-linking of glycan strands by transpeptidases occur on the other side of the membrane. Bacterial cell wall biosynthesis inhibitors form a major class of antibiotics.

## Reactions
  UDP-N-acetyl-alpha-D-glucosamine => UDP-N-acetyl-3-(1-carboxyvinyl)-D-glucosamine. Phosphoenolpyruvate + UDP-N-acetyl-alpha-D-glucosamine <=> UDP-N-acetyl-3-(1-carboxyvinyl)-D-glucosamine + Orthophosphate (R00660, EC 2.5.1.7). Catalysed by UDP-N-acetylglucosamine 1-carboxyvinyltransferase: Bmul_0326, Bmul_4229.
  UDP-N-acetyl-3-(1-carboxyvinyl)-D-glucosamine => UDP-N-acetylmuramate. UDP-N-acetylmuramate + NAD+ <=> UDP-N-acetyl-3-(1-carboxyvinyl)-D-glucosamine + NADH + H+ (R03191, EC 1.3.1.98). Catalysed by UDP-N-acetylmuramate dehydrogenase: Bmul_0742.
  UDP-N-acetylmuramate => UDP-N-acetylmuramoyl-L-alanine. ATP + UDP-N-acetylmuramate + L-Alanine <=> ADP + Orthophosphate + UDP-N-acetylmuramoyl-L-alanine (R03193, EC 6.3.2.8). Catalysed by UDP-N-acetylmuramate--alanine ligase: Bmul_2835.
  UDP-N-acetylmuramoyl-L-alanine => UDP-N-acetylmuramoyl-L-alanyl-D-glutamate. ATP + UDP-N-acetylmuramoyl-L-alanine + D-Glutamate <=> ADP + Orthophosphate + UDP-N-acetylmuramoyl-L-alanyl-D-glutamate (R02783, EC 6.3.2.9). Catalysed by UDP-N-acetylmuramoylalanine--D-glutamate ligase: Bmul_2838.
  UDP-N-acetylmuramoyl-L-alanyl-gamma-D-glutamyl-L-lysine + D-Alanyl-D-alanine => UDPMurNAc(oyl-L-Ala-D-gamma-Glu-L-Lys-D-Ala-D-Ala). ATP + UDP-N-acetylmuramoyl-L-alanyl-gamma-D-glutamyl-L-lysine + D-Alanyl-D-alanine <=> ADP + Orthophosphate + UDPMurNAc(oyl-L-Ala-D-gamma-Glu-L-Lys-D-Ala-D-Ala) (R04573, EC 6.3.2.10). Catalysed by UDP-N-acetylmuramoyl-tripeptide--D-alanyl-D-alanine ligase: Bmul_2840.
  UDPMurNAc(oyl-L-Ala-D-gamma-Glu-L-Lys-D-Ala-D-Ala) + di-trans,poly-cis-Undecaprenyl phosphate => MurAc(oyl-L-Ala-D-gamma-Glu-L-Lys-D-Ala-D-Ala)-diphospho-undecaprenol. UDPMurNAc(oyl-L-Ala-D-gamma-Glu-L-Lys-D-Ala-D-Ala) + di-trans,poly-cis-Undecaprenyl phosphate <=> UMP + MurAc(oyl-L-Ala-D-gamma-Glu-L-Lys-D-Ala-D-Ala)-diphospho-undecaprenol (R05629, EC 2.7.8.13). Catalysed by phospho-N-acetylmuramoyl-pentapeptide-transferase: Bmul_2839.
  MurAc(oyl-L-Ala-D-gamma-Glu-L-Lys-D-Ala-D-Ala)-diphospho-undecaprenol => Undecaprenyl-diphospho-N-acetylmuramoyl-(N-acetylglucosamine)-L-alanyl-gamma-D-glutamyl-L-lysyl-D-alanyl-D-alanine. MurAc(oyl-L-Ala-D-gamma-Glu-L-Lys-D-Ala-D-Ala)-diphospho-undecaprenol + UDP-N-acetyl-alpha-D-glucosamine <=> Undecaprenyl-diphospho-N-acetylmuramoyl-(N-acetylglucosamine)-L-alanyl-gamma-D-glutamyl-L-lysyl-D-alanyl-D-alanine + UDP (R05662, EC 2.4.1.227). Catalysed by UDP-N-acetylglucosamine--N-acetylmuramyl-(pentapeptide) pyrophosphoryl-undecaprenol N-acetylglucosamine transferase: Bmul_2836.
  UDP-N-acetylmuramoyl-L-alanyl-D-glutamate => UDP-N-acetylmuramoyl-L-alanyl-gamma-D-glutamyl-meso-2,6-diaminopimelate. ATP + UDP-N-acetylmuramoyl-L-alanyl-D-glutamate + meso-2,6-Diaminoheptanedioate <=> ADP + Orthophosphate + UDP-N-acetylmuramoyl-L-alanyl-gamma-D-glutamyl-meso-2,6-diaminopimelate (R02788, EC 6.3.2.13). Catalysed by UDP-N-acetylmuramoyl-L-alanyl-D-glutamate--2,6-diaminopimelate ligase: Bmul_2841.
  UDP-N-acetylmuramoyl-L-alanyl-gamma-D-glutamyl-meso-2,6-diaminopimelate + D-Alanyl-D-alanine => UDP-N-acetylmuramoyl-L-alanyl-D-glutamyl-6-carboxy-L-lysyl-D-alanyl-D-alanine. ATP + UDP-N-acetylmuramoyl-L-alanyl-gamma-D-glutamyl-meso-2,6-diaminopimelate + D-Alanyl-D-alanine <=> ADP + Orthophosphate + UDP-N-acetylmuramoyl-L-alanyl-D-glutamyl-6-carboxy-L-lysyl-D-alanyl-D-alanine (R04617, EC 6.3.2.10). Catalysed by UDP-N-acetylmuramoyl-tripeptide--D-alanyl-D-alanine ligase: Bmul_2840.
  UDP-N-acetylmuramoyl-L-alanyl-D-glutamyl-6-carboxy-L-lysyl-D-alanyl-D-alanine + di-trans,poly-cis-Undecaprenyl phosphate => Undecaprenyl-diphospho-N-acetylmuramoyl-L-alanyl-D-glutamyl-meso-2,6-diaminopimeloyl-D-alanyl-D-alanine. UDP-N-acetylmuramoyl-L-alanyl-D-glutamyl-6-carboxy-L-lysyl-D-alanyl-D-alanine + di-trans,poly-cis-Undecaprenyl phosphate <=> UMP + Undecaprenyl-diphospho-N-acetylmuramoyl-L-alanyl-D-glutamyl-meso-2,6-diaminopimeloyl-D-alanyl-D-alanine (R05630, EC 2.7.8.13). Catalysed by phospho-N-acetylmuramoyl-pentapeptide-transferase: Bmul_2839.
  Undecaprenyl-diphospho-N-acetylmuramoyl-L-alanyl-D-glutamyl-meso-2,6-diaminopimeloyl-D-alanyl-D-alanine => Undecaprenyl-diphospho-N-acetylmuramoyl-(N-acetylglucosamine)-L-alanyl-D-glutamyl-meso-2,6-diaminopimeloyl-D-alanyl-D-alanine. Undecaprenyl-diphospho-N-acetylmuramoyl-L-alanyl-D-glutamyl-meso-2,6-diaminopimeloyl-D-alanyl-D-alanine + UDP-N-acetyl-alpha-D-glucosamine <=> Undecaprenyl-diphospho-N-acetylmuramoyl-(N-acetylglucosamine)-L-alanyl-D-glutamyl-meso-2,6-diaminopimeloyl-D-alanyl-D-alanine + UDP (R05032, EC 2.4.1.227). Catalysed by UDP-N-acetylglucosamine--N-acetylmuramyl-(pentapeptide) pyrophosphoryl-undecaprenol N-acetylglucosamine transferase: Bmul_2836.
  UDP-N-acetyl-3-(1-carboxyvinyl)-D-glucosamine => UDP-N-acetylmuramate. UDP-N-acetylmuramate + NADP+ <=> UDP-N-acetyl-3-(1-carboxyvinyl)-D-glucosamine + NADPH + H+ (R03192, EC 1.3.1.98). Catalysed by UDP-N-acetylmuramate dehydrogenase: Bmul_0742.
  D-Alanine <=> D-Alanyl-D-alanine. ATP + 2 D-Alanine <=> ADP + Orthophosphate + D-Alanyl-D-alanine (R01150, EC 6.3.2.4). Catalysed by D-alanine-D-alanine ligase: Bmul_2834.
  trans,trans-Farnesyl diphosphate => di-trans,poly-cis-Undecaprenyl diphosphate. trans,trans-Farnesyl diphosphate + 8 Isopentenyl diphosphate <=> di-trans,poly-cis-Undecaprenyl diphosphate + 8 Diphosphate (R06447, EC 2.5.1.31). Catalysed by undecaprenyl diphosphate synthase: Bmul_1261.
  di-trans,poly-cis-Undecaprenyl diphosphate => di-trans,poly-cis-Undecaprenyl phosphate. di-trans,poly-cis-Undecaprenyl diphosphate + H2O <=> di-trans,poly-cis-Undecaprenyl phosphate + Orthophosphate (R05627, EC 3.6.1.27). Catalysed by undecaprenyl-diphosphatase: Bmul_2474, Bmul_1988; undecaprenyl-diphosphatase: Bmul_5310.

## Other genes on the map
  Bmul_2771: monofunctional biosynthetic peptidoglycan transglycosylase [K03814; EC 2.4.99.28]
  Bmul_1321: penicillin-binding protein, 1A family [K05366; EC 2.4.99.28, 3.4.16.4]
  Bmul_4259: Peptidoglycan glycosyltransferase [K05366; EC 2.4.99.28, 3.4.16.4]
  Bmul_3332: penicillin-binding protein, 1A family [K05366; EC 2.4.99.28, 3.4.16.4]
  Bmul_3455: Peptidoglycan glycosyltransferase [K05366; EC 2.4.99.28, 3.4.16.4]
  Bmul_0290: penicillin-binding protein, 1A family [K05366; EC 2.4.99.28, 3.4.16.4]
  Bmul_4091: penicillin-binding protein 1C [K05367; EC 2.4.99.28]
  Bmul_3110: penicillin-binding protein 2 [K05515; EC 3.4.16.4]
  Bmul_4378: Peptidoglycan glycosyltransferase [K03587; EC 3.4.16.4]
  Bmul_2842: Peptidoglycan glycosyltransferase [K03587; EC 3.4.16.4]
  Bmul_0411: Serine-type D-Ala-D-Ala carboxypeptidase [K07258; EC 3.4.16.4]
  Bmul_0679: D-alanyl-D-alanine carboxypeptidase/D-alanyl-D-alanine-endopeptidase [K07259; EC 3.4.16.4, 3.4.21.-]

## Compounds on the reference map, across all species
UDP-N-acetyl-alpha-D-glucosamine; D-Alanine; trans,trans-Farnesyl diphosphate; UDP-N-acetylmuramoyl-L-alanyl-D-glutamate; D-Alanyl-D-alanine; UDP-N-acetylmuramate; UDP-N-acetylmuramoyl-L-alanine; di-trans,poly-cis-Undecaprenyl diphosphate; UDP-N-acetyl-3-(1-carboxyvinyl)-D-glucosamine; UDPMurNAc(oyl-L-Ala-D-gamma-Glu-L-Lys-D-Ala-D-Ala); MurAc(oyl-L-Ala-D-gamma-Glu-L-Lys-D-Ala-D-Ala)-diphospho-undecaprenol; UDP-N-acetylmuramoyl-L-alanyl-gamma-D-glutamyl-meso-2,6-diaminopimelate; UDP-N-acetylmuramoyl-L-alanyl-D-glutamyl-6-carboxy-L-lysyl-D-alanyl-D-alanine; UDP-N-acetylmuramoyl-L-alanyl-gamma-D-glutamyl-L-lysine; Undecaprenyl-diphospho-N-acetylmuramoyl-(N-acetylglucosamine)-L-alanyl-gamma-D-glutamyl-L-lysyl-D-alanyl-D-alanine; Undecaprenyl-diphospho-N-acetylmuramoyl-(N-acetylglucosamine)-L-alanyl-D-isoglutaminyl-L-lysyl-D-alanyl-D-alanine; Undecaprenyl-diphospho-N-acetylmuramoyl-(N-acetylglucosamine)-L-alanyl-D-isoglutaminyl-L-lysyl-(glycyl)5-D-alanyl-D-alanine; Crosslinked peptidoglycan; Undecaprenyl-diphospho-N-acetylmuramoyl-L-alanyl-D-glutamyl-meso-2,6-diaminopimeloyl-D-alanyl-D-alanine; Undecaprenyl-diphospho-N-acetylmuramoyl-(N-acetylglucosamine)-L-alanyl-D-glutamyl-meso-2,6-diaminopimeloyl-D-alanyl-D-alanine; Undecaprenyl-diphospho-N-acetylmuramoyl-(N-acetylglucosamine)-L-alanyl-D-isoglutaminyl-L-lysyl-(glycyl)-D-alanyl-D-alanine; Undecaprenyl-diphospho-N-acetylmuramoyl-(N-acetylglucosamine)-L-alanyl-D-isoglutaminyl-L-lysyl-(glycyl)3-D-alanyl-D-alanine; Undecaprenyl-diphospho-N-acetylmuramoyl-(N-acetylglucosamine)-L-alanyl-gamma-D-glutamyl-L-lysyl-(L-alanyl-L-alanyl)-D-alanyl-D-alanine; Undecaprenyl-diphospho-N-acetylmuramoyl-(N-acetylglucosamine)-L-alanyl-gamma-D-glutamyl-L-lysyl-(L-alanyl)-D-alanyl-D-alanine; di-trans,poly-cis-Undecaprenyl phosphate; di-trans,poly-cis-Undecaprenol; UDP-N-acetyl-alpha-D-muramoyl-L-alanyl-L-glutamate

## Related pathways
  D-Amino acid metabolism; Amino sugar and nucleotide sugar metabolism; Terpenoid backbone biosynthesis
